Cardiolipin Biosynthesis CL(a-15:0/18:2(9Z,11Z)/18:2(9Z,11Z)/i-20:0) (SMP0702058)

Organism: Rattus norvegicus
Category: Metabolite Pathway / Metabolic
Propagated by homology from SMP0241966

Summary:
Cardiolipin (CL) is an important component of the inner mitochondrial membrane where it constitutes about 20% of the total lipid composition. It is essential for the optimal function of numerous enzymes that are involved in mitochondrial energy metabolism (Wikipedia). Cardiolipin biosynthesis occurs mainly in the mitochondria, but there also exists an alternative synthesis route for CDP-diacylglycerol that takes place in the endoplasmic reticulum. This second route may supplement this pathway. All membrane-localized enzymes are coloured dark green in the image. First, dihydroxyacetone phosphate (or glycerone phosphate) from glycolysis is used by the cytosolic enzyme glycerol-3-phosphate dehydrogenase [NAD(+)] to synthesize sn-glycerol 3-phosphate. Second, the mitochondrial outer membrane enzyme glycerol-3-phosphate acyltransferase esterifies an acyl-group to the sn-1 position of sn-glycerol 3-phosphate to form 1-acyl-sn-glycerol 3-phosphate (lysophosphatidic acid or LPA). Third, the enzyme 1-acyl-sn-glycerol-3-phosphate acyltransferase converts LPA into phosphatidic acid (PA or 1,2-diacyl-sn-glycerol 3-phosphate) by esterifying an acyl-group to the sn-2 position of the glycerol backbone. PA is then transferred to the inner mitochondrial membrane to continue cardiolipin synthesis. Fourth, magnesium-dependent phosphatidate cytidylyltransferase catalyzes the conversion of PA into CDP-diacylglycerol. Fifth, CDP-diacylglycerol--glycerol-3-phosphate 3-phosphatidyltransferase synthesizes phosphatidylglycerophosphate (PGP). Sixth, phosphatidylglycerophosphatase and protein-tyrosine phosphatase dephosphorylates PGP to form phosphatidylglycerol (PG). Last, cardiolipin synthase catalyzes the synthesis of cardiolipin by transferring a phosphatidyl group from a second CDP-diacylglycerol to PG. It requires a divalent metal cation cofactor.

References:
PMID 15057822, PMID 22673903, PMID 15489334, PMID 15632090